A KEGG organism pathway
Organism: Granulibacter bethesdensis CGDNIH4 (Prokaryotes > Bacteria > Alphaproteobacteria > Granulibacter)
Genes are placed on KEGG's reference pathway by orthology. The organism may not use every step.

## Reaction sequence 1
1. UDP => dUDP. dUDP + Thioredoxin disulfide + H2O <=> Thioredoxin + UDP (R02018, EC 1.17.4.1). Catalysed by ribonucleoside-diphosphate reductase alpha chain: GbCGDNIH4_0887, GbCGDNIH4_1737; ribonucleoside-diphosphate reductase beta chain: GbCGDNIH4_0888.
2. dUDP <=> dUTP. ATP + dUDP <=> ADP + dUTP (R02331, EC 2.7.4.6). Catalysed by nucleoside-diphosphate kinase: GbCGDNIH4_2039.
3. dUTP => dUMP. dUTP + H2O <=> dUMP + Diphosphate (R02100, EC 3.6.1.23). Catalysed by dUTP diphosphatase: GbCGDNIH4_0156.
4. dUMP => dTMP. 5,10-Methylenetetrahydrofolate + dUMP + NADPH + H+ <=> Tetrahydrofolate + dTMP + NADP+ (R06613, EC 2.1.1.148). Catalysed by thymidylate synthase (FAD): GbCGDNIH4_1809.
5. dTMP => dTDP. ATP + dTMP <=> ADP + dTDP (R02094, EC 2.7.4.9). Catalysed by dTMP kinase: GbCGDNIH4_1075.
6. dTDP <=> dTTP. ATP + dTDP <=> ADP + dTTP (R02093, EC 2.7.4.6). Catalysed by nucleoside-diphosphate kinase: GbCGDNIH4_2039.

## Reaction sequence 2
1. UMP <=> UDP. ATP + UMP <=> ADP + UDP (R00158, EC 2.7.4.22). Catalysed by uridylate kinase: GbCGDNIH4_0934.
2. UDP <=> UTP. ATP + UDP <=> ADP + UTP (R00156, EC 2.7.4.6). Catalysed by nucleoside-diphosphate kinase: GbCGDNIH4_2039.
3. UTP => CTP. ATP + UTP + Ammonia <=> ADP + Orthophosphate + CTP (R00571, EC 6.3.4.2). Catalysed by CTP synthase: GbCGDNIH4_0828. Alternatively: ATP + UTP + L-Glutamine + H2O <=> ADP + Orthophosphate + CTP + L-Glutamate (R00573, EC 6.3.4.2). Catalysed by CTP synthase: GbCGDNIH4_0828.
4. CTP <=> CDP. ATP + CDP <=> ADP + CTP (R00570, EC 2.7.4.6). Catalysed by nucleoside-diphosphate kinase: GbCGDNIH4_2039.

## Reaction sequence 3
1. ADP => dADP. dADP + Thioredoxin disulfide + H2O <=> Thioredoxin + ADP (R02017, EC 1.17.4.1). Catalysed by ribonucleoside-diphosphate reductase alpha chain: GbCGDNIH4_0887, GbCGDNIH4_1737; ribonucleoside-diphosphate reductase beta chain: GbCGDNIH4_0888.
2. dADP => dATP. ATP + dADP <=> ADP + dATP (R01137, EC 2.7.4.6). Catalysed by nucleoside-diphosphate kinase: GbCGDNIH4_2039.
3. New starting compound: GDP => dGDP. dGDP + Thioredoxin disulfide + H2O <=> GDP + Thioredoxin (R02019, EC 1.17.4.1). Catalysed by ribonucleoside-diphosphate reductase alpha chain: GbCGDNIH4_0887, GbCGDNIH4_1737; ribonucleoside-diphosphate reductase beta chain: GbCGDNIH4_0888.
4. dGDP => dGTP. ATP + dGDP <=> ADP + dGTP (R01857, EC 2.7.4.6). Catalysed by nucleoside-diphosphate kinase: GbCGDNIH4_2039.
5. New starting compound: CDP => dCDP. dCDP + Thioredoxin disulfide + H2O <=> Thioredoxin + CDP (R02024, EC 1.17.4.1). Catalysed by ribonucleoside-diphosphate reductase alpha chain: GbCGDNIH4_0887, GbCGDNIH4_1737; ribonucleoside-diphosphate reductase beta chain: GbCGDNIH4_0888.
6. dCDP <=> dCTP. ATP + dCDP <=> ADP + dCTP (R02326, EC 2.7.4.6). Catalysed by nucleoside-diphosphate kinase: GbCGDNIH4_2039.
7. New starting compound: UDP => dUDP. Reaction R02018 (GbCGDNIH4_0887, GbCGDNIH4_1737, GbCGDNIH4_0888), as in step 1 of reaction sequence 1.
8. dUDP <=> dUTP. Reaction R02331 (GbCGDNIH4_2039), as in step 2 of reaction sequence 1.

## Reaction sequence 4
1. L-Glutamine => Carbamoyl phosphate. 2 ATP + L-Glutamine + HCO3- + H2O <=> 2 ADP + Orthophosphate + L-Glutamate + Carbamoyl phosphate (R00575, EC 6.3.5.5). Catalysed by carbamoyl-phosphate synthase large subunit: GbCGDNIH4_2288; carbamoyl-phosphate synthase small subunit: GbCGDNIH4_2286.
2. Carbamoyl phosphate => N-Carbamoyl-L-aspartate. Carbamoyl phosphate + L-Aspartate <=> Orthophosphate + N-Carbamoyl-L-aspartate (R01397, EC 2.1.3.2). Catalysed by aspartate carbamoyltransferase catalytic subunit: GbCGDNIH4_0809.
3. N-Carbamoyl-L-aspartate <=> (S)-Dihydroorotate. (S)-Dihydroorotate + H2O <=> N-Carbamoyl-L-aspartate (R01993, EC 3.5.2.3). Catalysed by dihydroorotase: GbCGDNIH4_0807, GbCGDNIH4_2291.
4. (S)-Dihydroorotate <=> Orotate. (S)-Dihydroorotate + Quinone <=> Orotate + Hydroquinone (R01868, EC 1.3.5.2). Catalysed by dihydroorotate dehydrogenase: GbCGDNIH4_1881.
5. Orotate + 5-Phospho-alpha-D-ribose 1-diphosphate <=> Orotidine 5'-phosphate. Orotidine 5'-phosphate + Diphosphate <=> Orotate + 5-Phospho-alpha-D-ribose 1-diphosphate (R01870, EC 2.4.2.10). Catalysed by orotate phosphoribosyltransferase: GbCGDNIH4_0893.
6. Orotidine 5'-phosphate => UMP. Orotidine 5'-phosphate <=> UMP + CO2 (R00965, EC 4.1.1.23). Catalysed by orotidine-5'-phosphate decarboxylase: GbCGDNIH4_2018.

## Further reactions
* 3-Ureidopropionate => beta-Alanine. 3-Ureidopropionate + H2O <=> beta-Alanine + CO2 + Ammonia (R00905, EC 3.5.1.6). Catalysed by beta-ureidopropionase / N-carbamoyl-L-amino-acid hydrolase: GbCGDNIH4_0310.
* (R)-3-Ureidoisobutyrate => (R)-3-Amino-2-methylpropanoate. (R)-3-Ureidoisobutyrate + H2O <=> (R)-3-Amino-2-methylpropanoate + CO2 + Ammonia (R04666, EC 3.5.1.6). Catalysed by beta-ureidopropionase / N-carbamoyl-L-amino-acid hydrolase: GbCGDNIH4_0310.
* Uracil => (Z)-3-Ureidoacrylate peracid. Uracil + Reduced FMN + Oxygen <=> (Z)-3-Ureidoacrylate peracid + FMN (R09936, EC 1.14.99.46). Catalysed by flavin reductase: GbCGDNIH4_0381.
* 3-Oxopropanoate => 3-Hydroxypropanoate. 3-Hydroxypropanoate + NADP+ <=> 3-Oxopropanoate + NADPH + H+ (R09289, EC 1.1.1.-). Catalysed by 3-hydroxypropanoate dehydrogenase: GbCGDNIH4_2361; 3-hydroxy acid dehydrogenase / malonic semialdehyde reductase: GbCGDNIH4_1742.
* Uracil => UMP. UMP + Diphosphate <=> Uracil + 5-Phospho-alpha-D-ribose 1-diphosphate (R00966, EC 2.4.2.9). Catalysed by uracil phosphoribosyltransferase: GbCGDNIH4_2367.
* dUMP => dUDP. ATP + dUMP <=> ADP + dUDP (R02098, EC 2.7.4.9). Catalysed by dTMP kinase: GbCGDNIH4_1075.
* dTTP => dTMP. dTTP + H2O <=> dTMP + Diphosphate (R11323, EC 3.6.1.9, 3.6.1.-). Catalysed by nucleoside triphosphate diphosphatase: GbCGDNIH4_1126; nucleoside triphosphate pyrophosphatase: GbCGDNIH4_0004, GbCGDNIH4_1029.
* UTP => UMP. UTP + H2O <=> UMP + Diphosphate (R00662, EC 3.6.1.9, 3.6.1.-). Catalysed by nucleoside triphosphate diphosphatase: GbCGDNIH4_1126; nucleoside triphosphate pyrophosphatase: GbCGDNIH4_0004, GbCGDNIH4_1029.
* CTP => CMP. CTP + H2O <=> CMP + Diphosphate (R00515, EC 3.6.1.9, 3.6.1.-). Catalysed by nucleoside triphosphate diphosphatase: GbCGDNIH4_1126; nucleoside triphosphate pyrophosphatase: GbCGDNIH4_0004, GbCGDNIH4_1029.
* CMP <=> CDP. ATP + CMP <=> ADP + CDP (R00512, EC 2.7.4.25). Catalysed by CMP/dCMP kinase: GbCGDNIH4_2024.
* dCMP <=> dCDP. ATP + dCMP <=> ADP + dCDP (R01665, EC 2.7.4.25). Catalysed by CMP/dCMP kinase: GbCGDNIH4_2024.
* 2'-Deoxy-5-hydroxymethylcytidine-5'-diphosphate => 2'-Deoxy-5-hydroxymethylcytidine-5'-triphosphate. 2'-Deoxy-5-hydroxymethylcytidine-5'-diphosphate + ATP <=> 2'-Deoxy-5-hydroxymethylcytidine-5'-triphosphate + ADP (R00139, EC 2.7.4.6). Catalysed by nucleoside-diphosphate kinase: GbCGDNIH4_2039.
* Deoxycytidine => Deoxyuridine. Deoxycytidine + H2O <=> Deoxyuridine + Ammonia (R02485, EC 3.5.4.5). Catalysed by cytidine deaminase: GbCGDNIH4_1383.
* dCTP => dUTP. dCTP + H2O <=> dUTP + Ammonia (R02325, EC 3.5.4.13). Catalysed by dCTP deaminase: GbCGDNIH4_1038.
* Cytidine => Uridine. Cytidine + H2O <=> Uridine + Ammonia (R01878, EC 3.5.4.5). Catalysed by cytidine deaminase: GbCGDNIH4_1383.
* 2',3'-Cyclic UMP => 3'-UMP. 2',3'-Cyclic UMP + H2O <=> 3'-UMP (R03538, EC 3.1.4.16). Catalysed by 2',3'-cyclic-nucleotide 2'-phosphodiesterase: GbCGDNIH4_1096.
* 2',3'-Cyclic CMP => 3'-CMP. 2',3'-Cyclic CMP + H2O <=> 3'-CMP (R03929, EC 3.1.4.16). Catalysed by 2',3'-cyclic-nucleotide 2'-phosphodiesterase: GbCGDNIH4_1096.

## Compounds on the reference map, across all species
UDP; DNA; RNA; CMP; CTP; L-Glutamine; UTP; Urea; beta-Alanine; UMP; Uracil; CDP; 5-Phospho-alpha-D-ribose 1-diphosphate; Carbamoyl phosphate; Thymine; Thymidine; 3-Oxopropanoate; dCMP; Orotate; Uridine; (S)-Dihydroorotate; dTDP; dTMP; dUMP; Cytosine; Malonate; 5,6-Dihydrouracil; N-Carbamoyl-L-aspartate; dCTP; dTTP; dUTP; Cytidine; Deoxyuridine; 2-Deoxy-D-ribose 1-phosphate; dCDP; Barbiturate; Deoxycytidine; 3',5'-Cyclic CMP; 3-Hydroxypropanoate; Orotidine 5'-phosphate; Pseudouridine 5'-phosphate; (R)-3-Amino-2-methylpropanoate; dUDP; 3'-UMP; Carbamate; Pseudouridine; Methylmalonate; 2',3'-Cyclic CMP; 2',3'-Cyclic UMP; 5-Methylcytosine; 3-Ureidopropionate; 5-Hydroxymethyldeoxycytidylate; 5-Methylbarbiturate; 3'-CMP; P1,P4-Bis(5'-uridyl) tetraphosphate; 2'-Deoxy-5-hydroxymethylcytidine-5'-diphosphate; 2'-Deoxy-5-hydroxymethylcytidine-5'-triphosphate; 3-Oxo-3-ureidopropanoate; (Z)-3-Ureidoacrylate peracid; (Z)-3-Peroxyaminoacrylate; Aminoacrylate; Ureidoacrylate; 3-Oxo-3-ureidoisobutyrate; (R)-5,6-Dihydrothymine; (R)-3-Ureidoisobutyrate; 3',5'-Cyclic UMP

This pathway is Pyrimidine metabolism - Granulibacter bethesdensis CGDNIH4.
KEGG pathway gbs00240
Class: Metabolism > Nucleotide metabolism

## Modules complete in this genome
* Pyrimidine ribonucleotide biosynthesis, UMP => UDP/UTP,CDP/CTP (M00052)
* Deoxyribonucleotide biosynthesis, ADP/GDP/CDP/UDP => dATP/dGTP/dCTP/dUTP (M00053)
* Pyrimidine deoxyribonucleotide biosynthesis, UDP => dTTP (M00938)

## Related pathways
* Pentose phosphate pathway; Arginine biosynthesis; Alanine, aspartate and glutamate metabolism; Valine, leucine and isoleucine degradation; beta-Alanine metabolism
